# Nitrogen cycle - Thermosulfuriphilus ammonigenes
KEGG pathway tav01310
Organism: Thermosulfuriphilus ammonigenes (Prokaryotes > Bacteria > Thermodesulfobacteriota > Thermosulfuriphilus)
Projected from a reference pathway through KEGG orthologs, so not all of it need apply to this organism.
Class: Pathway map

Reactions:
* Nitrogen => Ammonia. 16 ATP + Nitrogen + 8 Reduced ferredoxin + 8 H+ + 16 H2O <=> 16 Orthophosphate + 16 ADP + 8 Oxidized ferredoxin + 2 Ammonia + Hydrogen (R05185, EC 1.18.6.1). Catalysed by nitrogenase molybdenum-iron protein alpha chain: nifD (G4V39_02705); nitrogenase iron protein NifH: nifH (G4V39_02720); nitrogenase molybdenum-iron protein beta chain: nifK (G4V39_02700).
* Hydroxylamine => Nitrite. Hydroxylamine + H2O + 4 Ferricytochrome c <=> Nitrite + 4 Ferrocytochrome c + 5 H+ (R10164, EC 1.7.2.6). Catalysed by hydroxylamine dehydrogenase: G4V39_02595, G4V39_10675.
* Nitrate => Nitrite. Nitrite + Acceptor + H2O <=> Nitrate + Reduced acceptor (R00798, EC 1.7.99.-). Catalysed by nitrate reductase (cytochrome): G4V39_10645.
* Nitrate => Nitrite. 2 Ferrocytochrome + Nitrate <=> 2 Ferricytochrome + Nitrite + H2O (R03071, EC 1.9.6.1). Catalysed by nitrate reductase (cytochrome): G4V39_10645.

Modules complete in this genome:
* Nitrogen fixation, nitrogen => ammonia (M00175)
